Pentose phosphate pathway in Shigella flexneri 2a str. 301
Subsystem of Shigella flexneri 2a str. 301_GCF_000006925.2.seed (wupeng1998/PEAR), a genome-scale metabolic model of Shigella flexneri 2a str. 301. It holds 18 reactions and 17 genes.
The model file names no subsystems; reactions are grouped by the subsystem or pathway that their identifiers have in BiGG, VMH, KEGG or MetaCyc, so a group may be only a fragment of its pathway.

1. ATP:D-ribose 5-phosphotransferase (rxn00772_c0), EC 2.7.1.15
   ATP + D-Ribose => ADP + H+ + ribose-5-phosphate  (cytosol)
   Genes: rbsK

2. D-ribose-5-phosphate aldose-ketose-isomerase (rxn00777_c0), EC 5.3.1.6
   ribose-5-phosphate <=> D-Ribulose5-phosphate  (cytosol)
   Genes: rpiA

3. D-Ribulose-5-phosphate 3-epimerase (rxn01116_c0), EC 5.1.3.1
   D-Ribulose5-phosphate <=> D-Xylulose5-phosphate  (cytosol)
   Genes: rpe

4. Sedoheptulose-7-phosphate:D-glyceraldehyde-3-phosphate glycolaldehyde transferase (rxn01200_c0), EC 2.2.1.1
   Glyceraldehyde3-phosphate + Sedoheptulose7-phosphate <=> ribose-5-phosphate + D-Xylulose5-phosphate  (cytosol)
   Genes: tktA or tktB

5. ATP:D-ribose-5-phosphate diphosphotransferase (rxn00770_c0), EC 2.7.6.1
   ATP + ribose-5-phosphate <=> AMP + H+ + PRPP  (cytosol)
   Genes: prsA

6. D-Ribose 1,5-phosphomutase (rxn00778_c0), EC 5.4.2.2, 5.4.2.7
   Ribose 1-phosphate <=> ribose-5-phosphate  (cytosol)
   Genes: deoB

7. ATP:2-dehydro-3-deoxy-D-gluconate 6-phosphotransferase (rxn01123_c0), EC 2.7.1.178, 2.7.1.45
   ATP + 2-keto-3-deoxygluconate => ADP + H+ + 2-Keto-3-deoxy-6-phosphogluconate  (cytosol)
   Genes: kdgK

8. 2-dehydro-3-deoxy-D-gluconate-6-phosphate D-glyceraldehyde-3-phosphate-lyase (rxn03884_c0), EC 4.1.2.-, 4.1.2.14
   2-Keto-3-deoxy-6-phosphogluconate <=> Pyruvate + Glyceraldehyde3-phosphate  (cytosol)
   Genes: eda

9. sedoheptulose-7-phosphate:D-glyceraldehyde-3-phosphate glyceronetransferase (rxn01333_c0), EC 2.2.1.2
   Glyceraldehyde3-phosphate + Sedoheptulose7-phosphate <=> D-fructose-6-phosphate + D-Erythrose4-phosphate  (cytosol)
   Genes: talB or talA

10. 2-deoxy-D-ribose-5-phosphate acetaldehyde-lyase (D-glyceraldehyde-3-phosphate-forming) (rxn00784_c0), EC 4.1.2.4
   deoxyribose-5-phosphate <=> Acetaldehyde + Glyceraldehyde3-phosphate  (cytosol)
   Genes: deoC

11. ATP:(R)-glycerate 2-phosphotransferase (rxn08647_c0), EC 2.7.1.-, 2.7.1.165, 2.7.1.31
   ATP + Glycerate => ADP + H+ + 2-Phospho-D-glycerate  (cytosol)
   Genes: yhaD

12. 6-Phospho-D-glucono-1,5-lactone lactonohydrolase (rxn01476_c0), EC 3.1.1.31
   H2O + 6-phospho-D-glucono-1-5-lactone => H+ + 6-Phospho-D-gluconate  (cytosol)
   Genes: ybhE

13. 6-Phospho-D-gluconate hydro-lyase(2-dehydro-3-deoxy-6-phospho-D-gluconate-forming) (rxn01477_c0), EC 4.2.1.12
   6-Phospho-D-gluconate => H2O + 2-Keto-3-deoxy-6-phosphogluconate  (cytosol)
   Genes: edd

14. 6-Phospho-D-gluconate:NADP+ 2-oxidoreductase (decarboxylating) (rxn01115_c0), EC 1.1.1.351, 1.1.1.44
   NADP + 6-Phospho-D-gluconate => NADPH + CO2 + D-Ribulose5-phosphate  (cytosol)
   Genes: gnd

15. 6-Phospho-D-gluconate hydro-lyase(2-dehydro-3-deoxy-6-phospho-D-gluconate-forming) (rxn15296_c0), EC 4.2.1.12
   6-Phospho-D-gluconate => H2O + 2-Dehydro-3-deoxy-D-galactonate 6-phosphate  (cytosol)
   Genes: edd

16. 2-Deoxy-D-ribose 1-phosphate 1,5-phosphomutase (rxn01986_c0), EC 5.4.2.7
   deoxyribose-1-phosphate <=> deoxyribose-5-phosphate  (cytosol)
   Genes: deoB

17. Deoxyribokinase (rxn01987_c0), EC 2.7.1.15
   ADP + H+ + deoxyribose-5-phosphate <=> ATP + Thyminose  (cytosol)
   Genes: rbsK

18. ATP:D-Gluconate 6-phosphotransferase (rxn01275_c0), EC 2.7.1.12
   ATP + GLCN => ADP + H+ + 6-Phospho-D-gluconate  (cytosol)
   Genes: gntK

Genes: eda, rpiA, rbsK, edd, kdgK, rpe, yhaD, ybhE, talB, talA, deoB, deoC, prsA, gnd, tktA, tktB, gntK